AGORA2 Clostridium butyricum E4 str BoNT E BL5262: Galactose metabolism
Organism: Clostridium butyricum E4 str BoNT E BL5262
8 reactions and 17 genes.

1. galactose-6-phosphate isomerase, EC 5.3.1.26
   6-Phospho-D-galactose <=> D-Tagatose 6-phosphate  (cytosol)
   Genes: g.2662.peg.156 or g.2662.peg.583
   MetaNetX MNXR55526

2. b-galactosidase, EC 3.2.1.23
   H2O + Lactose => D-Galactose + D-glucose  (cytosol)
   Genes: g.2662.peg.2273 or g.2662.peg.2340 or g.2662.peg.3998 or g.2662.peg.696
   MetaNetX MNXR93705

3. Galactokinase, EC 2.7.1.6
   ATP + D-Galactose => ADP + D-galactopyranose 1-phosphate + H+  (cytosol)
   Genes: g.2662.peg.3341
   MetaNetX MNXR32659

4. Galactose-1-Phosphate Uridylyltransferase, EC 2.7.7.10, 2.7.7.64
   D-galactopyranose 1-phosphate + H+ + UTP <=> Diphosphate + UDP-D-galactose(2-)  (cytosol)
   Genes: g.2662.peg.62 or g.2662.peg.3559
   Rhea 14212; KEGG R00502; MetaNetX MNXR100014

5. UDPglucose 4-Epimerase, EC 5.1.3.2
   UDPglucose <=> UDP-D-galactose(2-)  (cytosol)
   Genes: g.2662.peg.3388 or g.2662.peg.4165 or g.2662.peg.4191 or g.2662.peg.4001
   KEGG R00291; MetaNetX MNXR105057

6. UDPglucose-Hexose-1-Phosphate Uridylyltransferase, EC 2.7.7.12
   D-galactopyranose 1-phosphate + UDPglucose <=> D-Glucose 1-phosphate + UDP-D-galactose(2-)  (cytosol)
   KEGG R00955; MetaNetX MNXR105090

7. UTP-Glucose-1-Phosphate Uridylyltransferase, EC 2.7.7.9
   D-Glucose 1-phosphate + H+ + UTP <=> Diphosphate + UDPglucose  (cytosol)
   Genes: g.2662.peg.4084 or g.2662.peg.3774
   MetaNetX MNXR69105

8. Tagatose-bisphosphate aldolase, EC 4.1.2.40
   D-Tagatose 1,6-biphosphate <=> Dihydroxyacetone phosphate + Glyceraldehyde 3-phosphate  (cytosol)
   Genes: g.2662.peg.879 or g.2662.peg.146
   MetaNetX MNXR51075